Butanoate metabolism in an organism or community that the file does not name
Subsystem of P2_A5 (Mvgnu/glyclact), a genome-scale metabolic model of an organism or community that the file does not name. It holds 11 reactions and 5 genes.
The model file names no subsystems; reactions are grouped by the subsystem or pathway that their identifiers have in BiGG, VMH, KEGG or MetaCyc, so a group may be only a fragment of its pathway.

1. AAAN
   Acetaldehyde + Acetyl-CoA + H+ + NADH <=> S-acetoin + CoA + NAD+  (cytosol)

2. 3-HYDROXYBUTYRATE-DEHYDROGENASE-RXN (BDH), EC 1.1.1.30
   (R)-3-Hydroxybutanoate + NAD+ <=> Acetoacetate + H+ + NADH  (cytosol)
   Genes: AIJAFFKC_01371
   Rhea 20521, 20522; KEGG R01361; MetaNetX MNXR96232

3. Butanol synthase (BTS), EC 1.1.1.-
   Butanal + H+ + NADH <=> 1-Butanol + NAD+  (cytosol)
   Genes: AIJAFFKC_02328
   Rhea 33199, 33200; KEGG R03544; MetaNetX MNXR95728

4. Butanol synthase (NADPH) (BTS_nadph), EC 1.1.1.-, 1.1.1.1, 1.1.1.188, 1.1.1.2, 1.1.1.21
   Butanal + H+ + NADPH => 1-Butanol + NADP+  (cytosol)
   KEGG R03545; MetaNetX MNXR95729

5. Butyrate kinase (BUTKr), EC 2.7.2.7
   ATP + Butyrate (n-C4:0) <=> ADP + Butanoyl phosphate  (cytosol)
   MetaNetX MNXR96349

6. Phosphate butyryltransferase (PBUTT), EC 2.3.1.19
   Butanoyl-CoA + Phosphate <=> Butanoyl phosphate + CoA  (cytosol)
   Genes: AIJAFFKC_01617
   Rhea 20892, 20893; KEGG R01174; MetaNetX MNXR102390

7. HCO3 equilibration reaction (HCO3E), EC 4.2.1.1
   CO2 + H2O <=> H+ + Bicarbonate  (cytosol)
   Genes: none (spontaneous)
   Rhea 10748, 10749; KEGG R00132, R10092; MetaNetX MNXR100482

8. Acetoin dehydrogenase (ACTD), EC 1.1.1.303
   R Acetoin + NAD+ => Diacetyl + H+ + NADH  (cytosol)
   Genes: AIJAFFKC_02298
   Rhea 22900, 22901; KEGG R02855; MetaNetX MNXR95419

9. ACTD_1
   Diacetyl + NADH + H+ => R Acetoin + NAD+  (cytosol)
   Genes: AIJAFFKC_00258

10. Acetoin dehydrogenase (ACTDa)
   R Acetoin + NADP+ => Diacetyl + H+ + NADPH  (cytosol)
   Genes: AIJAFFKC_02298
   KEGG R02856; MetaNetX MNXR95421

11. SAOR
   Diacetyl + NADH + H+ => S-acetoin + NAD+  (cytosol)
   Genes: AIJAFFKC_00258